AGORA2 Salmonella enterica subsp enterica serovar Agona str 68 U 05, a genome-scale metabolic model of Salmonella enterica subsp enterica serovar Agona str 68 U 05: subsystems with one or two reactions

- (Hydroxymethylphenyl)succinyl-CoA + NAD+ <-> Benzoylsuccinyl-CoA + H+ + NADH in the cytosol. (3S)-3-Hydroxyacyl-CoA:NAD+ oxidoreductase, encoded by SA68_RS22185 or SA68_RS25050.
- 4-Methylmuconolactone <-> 3-Methylmuconolactone in the cytosol. 4-Carboxymethyl-4-methylbut-2-en-1,4-olide methylmutase, encoded by WP_000098736.1.
Subsystem: Toluene degradation

- 3-hydroxypropanoyl-CoA(4-) <-> H2O + acryloyl-CoA(4-) in the cytosol. 3-Hydroxypropionyl-CoA hydro-lyase, encoded by (SA68_RS22185 or SA68_RS25050) or (WP_001069128.1 or SA68_RS16470).
Subsystem: Carbon fixation pathways in prokaryotes

- 8-[(1R,2R)-3-Oxo-2-{(Z)-pent-2-enyl}cyclopentyl]octanoate + NADP+ <-> 9(S),13(S)-12-Oxo-PDA + H+ + NADPH in the cytosol. 8-[(1R,2R)-3-oxo-2-{(Z)-pent-2-enyl}cyclopentyl]octanoate:NADP+ 4-oxidoreductase, encoded by WP_000814346.1.
Subsystem: alpha-Linolenic acid metabolism

- 2-Aminobut-2-enoate + H2O <-> 2-Oxobutanoate + Ammonium in the cytosol. 2-Aminobut-2-enoate aminohydrolase (spontaneous), encoded by SA68_RS16155.
Subsystem: Glycine, serine and threonine metabolism

- (2-Aminoethyl)phosphonate + Pyruvate -> L-alanine + Phosphonoacetaldehyde in the cytosol. 2 aminoethylphosphonate pyruvate transaminase (EC 2.6.1.37), encoded by SA68_RS10375.
Subsystem: Phosphonate and phosphinate metabolism

- Biuret + H2O <-> Allophanate + Ammonium in the cytosol. biuret amidohydrolase, encoded by WP_000114987.1 or SA68_RS26975.
- Biuret + H2O + H+ <-> CO2 + Ammonium + Urea in the cytosol. Biuret amidohydrolase, encoded by WP_000114987.1 or SA68_RS26975.
Subsystem: Atrazine degradation

- Benzamide [extracellular space] <-> Benzamide [periplasm]. Benzamide diffusion extracellular to periplasm, no gene assigned.
Subsystem: Transport, extracellular

- cis-1,2-dihydroxycyclohexa-3,5-diene-1-carboxylate + NAD+ -> Catechol + CO2 + H+ + NADH in the cytosol. 1,2-dihydrodihydroxybenzoate dehydrogenase (EC 1.3.1.25), encoded by WP_001112174.1.
- 4-Carboxy-2-hydroxymuconate semialdehyde + H2O <-> 4-Carboxy-2-oxo-4-pentenoate + Formate + H+ in the cytosol. 4-Carboxy-2-hydroxymuconate semialdehyde Hydrolase, encoded by WP_001098923.1 or SA68_RS21670.
Subsystem: Benzoate degradation

- (3S)-Citryl-CoA <-> Acetyl-CoA + H+ + Oxaloacetate in the cytosol. (3S)-citryl-CoA oxaloacetate-lyase (acetyl-CoA-forming), encoded by WP_000478653.1 or SA68_RS20865.
Subsystem: C5-branched dibasic acid metabolism

- 2 Ferrocytochrome C + Hydrogen peroxide + 2 H+ -> 2 Ferricytochrome c + 2 H2O in the cytosol. Cytochrome c peroxidase (EC 1.11.1.5), encoded by WP_000724476.1.
- H2O + Diphosphate -> H+ + 2 phosphate in the cytosol. Inorganic Diphosphatase (EC 3.6.1.1), encoded by (WP_000055079.1 or SA68_RS27530) or WP_001231950.1.
Subsystem: Oxidative phosphorylation

- H2O + Isochorismate -> 2,3-Dihydro-2,3-dihydroxybenzoate + Pyruvate in the cytosol. isochorismatase (EC 3.3.2.1), encoded by SA68_RS11135 or WP_001007164.1.
- 2,3-Dihydro-2,3-dihydroxybenzoate + NAD+ <-> 2,3-Dihydroxybenzoate + H+ + NADH in the cytosol. 2,3-dihydro-2,3-dihydroxybenzoate dehydrogenase (EC 1.3.1.28), encoded by SA68_RS11140.
Subsystem: Biosynthesis of siderophore group nonribosomal peptides

- 2,6-Dihydroxypseudooxynicotine + H2O <-> 2,6-Dihydroxypyridine + 4-Methylaminobutyrate + H+ in the cytosol. 2,6-dihydroxypseudooxynicotine hydrolase, encoded by WP_001098923.1 or SA68_RS21670.
- 2,3-Dimethylmalate <-> Propionate + Pyruvate in the cytosol. 2,3-Dimethylmalate pyruvate-lyase, encoded by WP_000640013.1.
Subsystem: Nicotine degradation

- L-Glutamyl-tRNA(Glu) + H+ + NADPH -> L-Glutamate 1-semialdehyde + NADP+ + tRNA (Glu) in the cytosol. glutamyl-tRNA reductase (EC 1.2.1.70), encoded by SA68_RS16950 or WP_000173208.1.
- ATP + L-glutamate + tRNA (Glu) -> AMP + L-Glutamyl-tRNA(Glu) + Diphosphate in the cytosol. Glutamyl-tRNA synthetase (EC 6.1.1.17), encoded by SA68_RS22310.
Subsystem: tRNA Charging

- Mercury + NADP+ <-> H+ + Hg2+ + NADPH in the cytosol. Hg:NADP+ oxidoreductase, encoded by SA68_RS21545.
Subsystem: Inorganic ion metabolism

- 2-Hydroxy-6-oxo-7-methylocta-2,4-dienoate + H2O <-> H+ + Isobutyrate, 2-Methylpropanoate + 2-Oxopent-4-enoate in the cytosol. 2-Hydroxy-6-oxo-7-methylocta-2,4-dienoate acylhydrolase, encoded by WP_001098923.1 or SA68_RS21670.
- Acetate + H+ + 2-Oxopent-4-enoate <-> 2-Hydroxy-6-oxo-hept-2,4-dienoate + H2O in the cytosol. 2-hydroxymuconic semi-aldehyde (m-xylene), encoded by WP_001098923.1 or SA68_RS21670.
Subsystem: Xylene degradation

- 5(S)-HPETE(1-) + 2 Reduced glutathione -> 5(S)-HETE + Oxidized glutathione + H2O in the cytosol. Glutathione Peroxidase (EC 1.11.1.9), encoded by WP_001181566.1 or SA68_RS09145.
Subsystem: Arachidonic acid metabolism

- Protein serine <-> [Protein]-D-serine in the cytosol. [Protein]-L-serine epimerase, encoded by WP_000201803.1 or SA68_RS22945.
- ATP + Protein histidine -> ADP + H+ + Protein N-pros-phosphohistidine in the cytosol. ATP:protein-L-histidine N(pi)-phosphotransferase, encoded by SA68_RS21940 or WP_000095689.1 or SA68_RS26625.
Subsystem: Histone phosphorylation

- cis-2-Methyl-5-isopropylhexa-2,5-dienal + H2O + NAD+ <-> cis-2-Methyl-5-isopropylhexa-2,5-dienoic acid + 2 H+ + NADH in the cytosol. cis-2-Methyl-5-isopropylhexa-2,5-dienal dehydrogenase, encoded by SA68_RS12890 or WP_001289141.1 or WP_000799940.1.
- H2O + NAD+ + trans-2-Methyl-5-isopropylhexa-2,5-dienal <-> 2 H+ + NADH + trans-2-Methyl-5-isopropylhexa-2,5-dienoic acid in the cytosol. trans-2-Methyl-5-isopropylhexa-2,5-dienal dehydrogenase, encoded by SA68_RS12890 or WP_000799940.1 or WP_001289141.1.
Subsystem: Limonene and pinene degradation

- 2-Methylnaphthalene + Fumarate -> Naphthyl-2-methyl-succinic acid in the cytosol. Spore photoproduct lyase (EC 4.1.99.-), encoded by WP_001076978.1.
- Naphthyl-2-methyl-succinic acid + Succinyl-CoA <-> Naphthyl-2-methyl-succinyl-CoA + Succinate in the cytosol. Acetyl-CoA:acetoacetyl-CoA transferase, alpha subunit (EC 2.8.3.8) (EC 2.8.3.-), encoded by SA68_RS09225 and SA68_RS09225.
Subsystem: Naphthalene degradation

- Ornithine <-> D-ornithinium(1+) in the cytosol. Ornithine racemase, encoded by SA68_RS22185 or SA68_RS25050.
Subsystem: D-Arginine and D-ornithine metabolism

- ATP + CoA + H+ + oxalate(2-) <-> AMP + oxalyl-CoA + Diphosphate in the cytosol. Oxalate:CoA ligase (AMP-forming) (EC 6.2.1.8), encoded by SA68_RS21640 or WP_000153653.1.
Subsystem: Oxalate metabolism

- (Z)-Phenylacetaldehyde oxime <-> Benzyl cyanide + H2O in the cytosol. (Z)-phenylacetaldehyde-oxime hydro-lyase, encoded by SA68_RS17430 or WP_000197892.1 or SA68_RS16825.
Subsystem: Cyanoamino acid metabolism

- H2O + Phosphonoacetaldehyde -> Acetaldehyde + phosphate in the cytosol. phosphonoacetaldehyde hydrolase (EC 3.11.1.1), encoded by SA68_RS10380 or WP_001079739.1.
Subsystem: Aminophosphonate metabolism

- H2O + pantetheine -> cysteaminium + (R)-Pantothenate in the cytosol. (R)-Pantetheine Amidohydrolase (EC 3.5.1.92), encoded by SA68_RS20335 or WP_000368450.1.
- N-[(R)-pantothenoyl]-L-cysteinate + ATP <-> N-((R)-4-Phosphopantothenoyl)-L-cysteine + ADP + H+ in the cytosol. ATP:Pantothenate 4-Phosphotransferase (EC 2.7.1.33), encoded by SA68_RS15375.
Subsystem: CoA catabolism

- ATP + Lipoate <-> lipoyl-AMP(1-) + Diphosphate in the cytosol. RE1944 (EC 2.3.1.65), encoded by SA68_RS24180 or SA68_RS24175.
Subsystem: Lipoate metabolism

- H2O + 1-phosphatidyl-1D-myo-inositol 3-phosphate(3-) <-> 1-phosphatidyl-1D-myo-inositol(1-) + phosphate in the cytosol. RE3270C, encoded by WP_000106854.1.
Subsystem: Phosphatidylinositol phosphate metabolism

- H2O + Sedoheptulose 1,7-bisphosphate -> phosphate + Sedoheptulose 7-phosphate in the cytosol. Sedoheptulose 1,7-bisphosphate 1-phosphohydrolase, encoded by SA68_RS21440.
Subsystem: Carbon fixation in photosynthetic organisms

- S-Adenosyl-L-methionine + Phospholipid olefinic fatty acid <-> S-Adenosyl-L-homocysteine + H+ + Phospholipid methylene fatty acid in the cytosol. S-Adenosyl-L-methionine:unsaturated-phospholipid methyltransferase, encoded by SA68_RS24990.
Subsystem: Isoquinoline alkaloid biosynthesis

- NAD+ + 5beta-cholestane-3alpha,7alpha,26-triol <-> H+ + NADH + 3alpha,7alpha-dihydroxy-5beta-cholestan-26-al in the cytosol. Alcohol Dehydrogenase Bile Acid Biosynthesis, encoded by WP_000864936.1 or SA68_RS27180 or SA68_RS18455 or WP_000152567.1 or SA68_RS19375.
Subsystem: Bile acid synthesis